One subsystem of 887712.6 (emmamglass/PATHGENN), a genome-scale metabolic model of Chlamydia trachomatis L2c: 9 reactions and 7 genes.
The model file names no subsystems; reactions are grouped by the subsystem or pathway that their identifiers have in BiGG, VMH, KEGG or MetaCyc, so a group may be only a fragment of its pathway.
The model names genes by KEGG entries, such as ctr:CT_730. These are probably homologs, not this organism's own genes.

1. 5-Amino-6-(5-Phosphoribitylamino)Uracil:Nadp+ 1'-Oxidoreductase, EC 1.1.1.193
   5-Amino-6--5-phosphoribitylaminouracil + NADP <-> NADPH + H+ + 5-Amino-6--5-phosphoribosylaminouracil  (cytosol)
   Genes: ctr:CT_730

2. 3,4-Dihydroxy-2-butanone 4-phosphate synthase, EC 4.1.99.12
   D-Ribulose5-phosphate -> Formate + H+ + 3-4-dihydroxy-2-butanone4-phosphate  (cytosol)
   Genes: ctr:CT_731

3. 5-amino-6-(D-ribitylamino)uracil butanedionetransferase, EC 2.5.1.78
   4--1-D-Ribitylamino-5-aminouracil + 3-4-dihydroxy-2-butanone4-phosphate -> 6-7-Dimethyl-8--1-D-ribityllumazine + 2 H2O + Phosphate + H+  (cytosol)
   Genes: ctr:CT_732

4. 6,7-Dimethyl-8-(1-D-ribityl)lumazine:6,7-dimethyl-8-(1-D-ribityl), EC 2.5.1.9
   H+ + 2 6-7-Dimethyl-8--1-D-ribityllumazine -> Riboflavin + 4--1-D-Ribitylamino-5-aminouracil  (cytosol)
   Genes: ctrd:SOTOND1_00427

5. ATP:riboflavin 5'-phosphotransferase, EC 2.7.1.26
   Riboflavin + ATP <-> FMN + ADP  (cytosol)
   Genes: ctb:CTL0348 or sbr:SY1_23010

6. ATP:FMN adenylyltransferase, EC 2.7.7.2
   ATP + FMN -> FAD + PPi  (cytosol)
   Genes: ctb:CTL0348 or sbr:SY1_23010

7. GTP 7,8-8,9-dihydrolase (diphosphate-forming), EC 3.5.4.25
   3 H2O + GTP -> PPi + Formate + 3 H+ + 2,5-Diamino-6-(5'-phosphoribosylamino)-4-pyrimidineone  (cytosol)
   Genes: ctr:CT_731

8. 2,5-Diamino-6-hydroxy-4-(5-phosphoribosylamino)-pyrimidine 2-aminohydrolase, EC 3.5.4.26
   2,5-Diamino-6-(5'-phosphoribosylamino)-4-pyrimidineone + H2O + H+ -> 5-Amino-6--5-phosphoribosylaminouracil + NH3  (cytosol)
   Genes: ctr:CT_730

9. 5-amino-6-(5-phosphoribitylamino)uracil phosphatase, EC 3.1.3.-, 3.1.3.104
   H2O + 5-Amino-6--5-phosphoribitylaminouracil -> Phosphate + 4--1-D-Ribitylamino-5-aminouracil  (cytosol)
   Genes: tey:GLW17_10380

Genes: ctb:CTL0348, sbr:SY1_23010, ctr:CT_730, ctr:CT_732, ctr:CT_731, ctrd:SOTOND1_00427, tey:GLW17_10380

Subsystem: Riboflavin metabolism